Amino Sugar and Nucleotide Sugar Metabolism III (SMP0429963)

Organism: Pantoea agglomerans IG1
Category: Metabolite Pathway / Metabolic
Propagated by homology from SMP0000914

Description
The synthesis of amino sugars and nucleotide sugars starts with the phosphorylation of N-Acetylmuramic acid (MurNac) through its transport from the periplasmic space to the cytoplasm. Once in the cytoplasm, MurNac and water undergo a reversible reaction catalyzed by N-acetylmuramic acid 6-phosphate etherase, producing a D-lactic acid and N-Acetyl-D-Glucosamine 6-phosphate. This latter compound can also be introduced into the cytoplasm through a phosphorylating PTS permase in the inner membrane that allows for the transport of N-Acetyl-D-glucosamine from the periplasmic space. N-Acetyl-D-Glucosamine 6-phosphate can also be obtained from chitin dependent reactions. Chitin is hydrated through a bifunctional chitinase to produce chitobiose. This in turn gets hydrated by a beta-hexosaminidase to produce N-acetyl-D-glucosamine. The latter undergoes an atp dependent phosphorylation leading to the production of N-Acetyl-D-Glucosamine 6-phosphate. N-Acetyl-D-Glucosamine 6-phosphate is then be deacetylated in order to produce Glucosamine 6-phosphate through a N-acetylglucosamine-6-phosphate deacetylase. This compound can either be isomerized or deaminated into Beta-D-fructofuranose 6-phosphate through a glucosamine-fructose-6-phosphate aminotransferase and a glucosamine-6-phosphate deaminase respectively. Glucosamine 6-phosphate undergoes a reversible reaction to glucosamine 1 phosphate through a phosphoglucosamine mutase. This compound is then acetylated through a bifunctional protein glmU to produce a N-Acetyl glucosamine 1-phosphate. N-Acetyl glucosamine 1-phosphate enters the nucleotide sugar synthesis by reacting with UTP and hydrogen ion through a bifunctional protein glmU releasing pyrophosphate and a Uridine diphosphate-N-acetylglucosamine.This compound can either be isomerized into a UDP-N-acetyl-D-mannosamine or undergo a reaction with phosphoenolpyruvic acid through UDP-N-acetylglucosamine 1-carboxyvinyltransferase releasing a phosphate and a UDP-N-Acetyl-alpha-D-glucosamine-enolpyruvate. UDP-N-acetyl-D-mannosamine undergoes a NAD dependent dehydrogenation through a UDP-N-acetyl-D-mannosamine dehydrogenase, releasing NADH, a hydrogen ion and a UDP-N-Acetyl-alpha-D-mannosaminuronate, This compound is then used in the production of enterobacterial common antigens. UDP-N-Acetyl-alpha-D-glucosamine-enolpyruvate is reduced through a NADPH dependent UDP-N-acetylenolpyruvoylglucosamine reductase, releasing a NADP and a UDP-N-acetyl-alpha-D-muramate. This compound is involved in the D-glutamine and D-glutamate metabolism.